KBase model GCF_000017265.1: Vitamin B6 metabolism
Organism: Phenylobacterium zucineum HLK1
11 reactions and 7 genes.
The model file names no subsystems; reactions are grouped by the subsystem or pathway that their identifiers have in BiGG, VMH, KEGG or MetaCyc, so a group may be only a fragment of its pathway.

- 1-deoxy-D-xylulose5-phosphate + 3-Amino-2-oxopropyl phosphate → 2 H2O + Phosphate + H+ + Pyridoxine phosphate in the cytosol. pyridoxine 5'-phosphate synthase (EC 2.6.99.2), encoded by PHZ_RS10325.
- ATP + Pyridoxol ⇌ ADP + H+ + Pyridoxine phosphate in the cytosol. ATP:pyridoxine 5'-phosphotransferase (EC 2.7.1.-, 2.7.1.35), encoded by PHZ_RS00510.
- O2 + Pyridoxine phosphate → Pyridoxal phosphate + H2O2 in the cytosol. Pyridoxine 5-phosphate:oxygen oxidoreductase (deaminating) (EC 1.4.3.5), encoded by PHZ_RS15170.
- ATP + Pyridoxal ⇌ ADP + Pyridoxal phosphate + H+ in the cytosol. ATP:pyridoxal 5'-phosphotransferase (EC 2.7.1.35), encoded by PHZ_RS00510.
- H2O + NAD + D-Erythrose4-phosphate → NADH + 2 H+ + 4-Phosphoerythronate in the cytosol. D-erythrose 4-phosphate:NAD+ oxidoreductase (EC 1.2.1.72), encoded by PHZ_RS17685.
- NAD + 4-(Phosphonooxy)-threonine ⇌ NADH + H+ + 2-Amino-3-oxo-4-phosphonooxybutyrate in the cytosol. NAD-dependent threonine 4-phosphate dehydrogenase (EC 1.1.1.262), encoded by PHZ_RS09430.
- H2O + 4-(Phosphonooxy)-threonine → Phosphate + 4-Hydroxy-L-threonine in the cytosol. O-Phospho-4-hydroxy-L-threonine phospho-lyase (adding water) (EC 4.2.3.1), encoded by PHZ_RS02970.
- ATP + PM ⇌ ADP + H+ + Pyridoxamine phosphate in the cytosol. ATP:pyridoxal 5'-phosphotransferase (EC 2.7.1.35), encoded by PHZ_RS00510.
- H2O + O2 + Pyridoxamine phosphate → NH3 + Pyridoxal phosphate + H2O2 in the cytosol. Pyridoxamine-5'-phosphate:oxygen oxidoreductase (deaminating) (EC 1.4.3.5), encoded by PHZ_RS15170.
- 2-Oxoglutarate + 4-(Phosphonooxy)-threonine ⇌ L-Glutamate + 2-Oxo-3-hydroxy-4-phosphobutanoate in the cytosol. O-Phospho-4-hydroxy-L-threonine:2-oxoglutarate aminotransferase (EC 2.6.1.52), encoded by PHZ_RS18135.
- L-Glutamine + Glyceraldehyde3-phosphate + D-Ribulose5-phosphate → 3 H2O + Phosphate + Pyridoxal phosphate + L-Glutamate + H+ in the cytosol. Pyridoxal 5-phosphate synthase, no gene assigned.